One subsystem of 1252 (emmaatlls/git_repository_emma), a genome-scale metabolic model of an organism or community that the file does not name: 21 reactions and 22 genes.
The model file names no subsystems; reactions are grouped by the subsystem or pathway that their identifiers have in BiGG, VMH, KEGG or MetaCyc, so a group may be only a fragment of its pathway.

1. Aldehyde dehydrogenase  indole 3 acetaldehyde  NADP, EC 1.2.1.5
   H2O + Indole 3 acetaldehyde + NADP+ -> 2 H+ + Indole 3 acetate + NADPH  (cytosol)
   Genes: JKJOLH_00694 or JKJOLH_03742

2. 3-deoxy-D-arabino-heptulosonate 7-phosphate synthetase, EC 2.5.1.54
   D-Erythrose 4-phosphate + H2O + Phosphoenolpyruvate -> 2-Dehydro-3-deoxy-D-arabino-heptonate 7-phosphate + Phosphate  (cytosol)
   Genes: JKJOLH_01789

3. 3-dehydroquinate synthase, EC 4.2.3.4
   2-Dehydro-3-deoxy-D-arabino-heptonate 7-phosphate -> 3-Dehydroquinate + Phosphate  (cytosol)
   Genes: JKJOLH_01987

4. 3-dehydroquinate dehydratase, irreversible, EC 4.2.1.10
   3-Dehydroquinate -> 3-Dehydroshikimate + H2O  (cytosol)
   Genes: JKJOLH_02521 or JKJOLH_02935

5. Shikimate dehydrogenase, EC 1.1.1.25, 1.1.1.282
   3-Dehydroshikimate + H+ + NADPH <-> NADP+ + Shikimate  (cytosol)
   Genes: JKJOLH_00113

6. Shikimate kinase, EC 2.7.1.71
   ATP + Shikimate -> ADP + H+ + Shikimate 5-phosphate  (cytosol)
   Genes: JKJOLH_01988

7. 3-phosphoshikimate 1-carboxyvinyltransferase, EC 2.5.1.19
   Phosphoenolpyruvate + Shikimate 5-phosphate <-> 5-O-(1-Carboxyvinyl)-3-phosphoshikimate + Phosphate  (cytosol)
   Genes: JKJOLH_01078

8. Chorismate synthase, EC 4.2.3.5
   5-O-(1-Carboxyvinyl)-3-phosphoshikimate -> Chorismate + Phosphate  (cytosol)
   Genes: JKJOLH_02689

9. Anthranilate synthase, EC 4.1.3.27
   Chorismate + L-Glutamine -> Anthranilate + L-Glutamate + H+ + Pyruvate  (cytosol)
   Genes: JKJOLH_02432 or JKJOLH_02434 or (JKJOLH_02432 and JKJOLH_02434)

10. Anthranilate phosphoribosyltransferase, EC 2.4.2.18
   Anthranilate + 5-Phospho-alpha-D-ribose 1-diphosphate -> Diphosphate + N-(5-Phospho-D-ribosyl)anthranilate  (cytosol)
   Genes: JKJOLH_02435

11. Phosphoribosylanthranilate isomerase (irreversible), EC 5.3.1.24
   N-(5-Phospho-D-ribosyl)anthranilate -> 1-(2-Carboxyphenylamino)-1-deoxy-D-ribulose 5-phosphate  (cytosol)
   Genes: JKJOLH_02153 or JKJOLH_04392

12. Indole-3-glycerol-phosphate synthase, EC 4.1.1.48
   1-(2-Carboxyphenylamino)-1-deoxy-D-ribulose 5-phosphate + H+ -> C'-(3-Indolyl)-glycerol 3-phosphate + CO2 + H2O  (cytosol)
   Genes: JKJOLH_02436

13. Tryptophan synthase (indoleglycerol phosphate), EC 4.2.1.20
   C'-(3-Indolyl)-glycerol 3-phosphate + L-Serine -> Glyceraldehyde 3-phosphate + H2O + L-Tryptophan  (cytosol)
   Genes: JKJOLH_02154

14. Tryptophan synthase (indoleglycerol phosphate), EC 4.1.2.8, 4.2.1.20
   C'-(3-Indolyl)-glycerol 3-phosphate -> Glyceraldehyde 3-phosphate + Indole  (cytosol)
   Genes: JKJOLH_02154 and JKJOLH_02155

15. Tryptophan synthase (indole), EC 4.2.1.122, 4.2.1.20
   Indole + L-Serine -> H2O + L-Tryptophan  (cytosol)
   Genes: JKJOLH_02154 or (JKJOLH_02154 and JKJOLH_02155)

16. Phenylalanine transaminase, EC 2.6.1.1, 2.6.1.5, 2.6.1.57, 2.6.1.9
   2-Oxoglutarate + L-Phenylalanine <-> L-Glutamate + Phenylpyruvate  (cytosol)
   Genes: JKJOLH_00067 or JKJOLH_03592

17. Tyrosine transaminase, EC 2.6.1.1, 2.6.1.5, 2.6.1.57, 2.6.1.9
   2-Oxoglutarate + L-Tyrosine <-> 3-(4-Hydroxyphenyl)pyruvate + L-Glutamate  (cytosol)
   Genes: JKJOLH_00067 or JKJOLH_03592

18. Tyrosine transaminase  irreversible, EC 2.6.1.1, 2.6.1.5, 2.6.1.57, 2.6.1.9
   3-(4-Hydroxyphenyl)pyruvate + L-Glutamate -> 2-Oxoglutarate + L-Tyrosine  (cytosol)
   Genes: JKJOLH_03592

19. Chorismate mutase, EC 5.4.99.5
   Chorismate -> Prephenate  (cytosol)
   Genes: JKJOLH_00467 or JKJOLH_01748

20. Prephenate dehydrogenase, EC 1.3.1.12
   NAD+ + Prephenate -> 3-(4-Hydroxyphenyl)pyruvate + CO2 + NADH  (cytosol)
   Genes: JKJOLH_01078 or JKJOLH_01748

21. Prephenate dehydratase, EC 4.2.1.51, 4.2.1.91
   H+ + Prephenate -> CO2 + H2O + Phenylpyruvate  (cytosol)
   Genes: JKJOLH_00467

Genes: JKJOLH_00694, JKJOLH_03742, JKJOLH_02435, JKJOLH_02432, JKJOLH_02434, JKJOLH_00467, JKJOLH_01748, JKJOLH_02689, JKJOLH_01789, JKJOLH_01987, JKJOLH_02521, JKJOLH_02935, JKJOLH_02436, JKJOLH_00067, JKJOLH_03592, JKJOLH_01078, JKJOLH_02153, JKJOLH_04392, JKJOLH_00113, JKJOLH_01988, JKJOLH_02154, JKJOLH_02155

Subsystem: Tyrosine, Tryptophan, and Phenylalanine Metabolism